# Biosynthesis of secondary metabolites - Micavibrio aeruginosavorus EPB (part 1 of 2)
KEGG pathway man01110
Organism: Micavibrio aeruginosavorus EPB (Prokaryotes > Bacteria > Bdellovibrionota > Micavibrio)
Genes are placed on KEGG's reference pathway by orthology. The organism may not use every step.
Only part of this genome's gene assignments is listed here.
Class: Pathway map

## Shikimate pathway, phosphoenolpyruvate + erythrose-4P => chorismate (module M00022, complete in this genome)
(1) Phosphoenolpyruvate + D-Erythrose 4-phosphate <=> 2-Dehydro-3-deoxy-D-arabino-heptonate 7-phosphate. Phosphoenolpyruvate + D-Erythrose 4-phosphate + H2O <=> 2-Dehydro-3-deoxy-D-arabino-heptonate 7-phosphate + Orthophosphate (R01826, EC 2.5.1.54). Catalysed by 3-deoxy-7-phosphoheptulonate synthase: A11S_1494.
(2) 2-Dehydro-3-deoxy-D-arabino-heptonate 7-phosphate <=> 3-Dehydroquinate. 2-Dehydro-3-deoxy-D-arabino-heptonate 7-phosphate <=> 3-Dehydroquinate + Orthophosphate (R03083, EC 4.2.3.4). Catalysed by 3-dehydroquinate synthase: A11S_1393.
(3) 3-Dehydroquinate <=> 3-Dehydroshikimate. 3-Dehydroquinate <=> 3-Dehydroshikimate + H2O (R03084, EC 4.2.1.10). Catalysed by 3-dehydroquinate dehydratase II: A11S_2215.
(4) 3-Dehydroshikimate <=> Shikimate. Shikimate + NADP+ <=> 3-Dehydroshikimate + NADPH + H+ (R02413, EC 1.1.1.25). Catalysed by shikimate dehydrogenase: A11S_2408.
(5) Shikimate <=> Shikimate 3-phosphate. ATP + Shikimate <=> ADP + Shikimate 3-phosphate (R02412, EC 2.7.1.71). Catalysed by shikimate kinase: A11S_1394.
(6) Shikimate 3-phosphate <=> 5-O-(1-Carboxyvinyl)-3-phosphoshikimate. Phosphoenolpyruvate + Shikimate 3-phosphate <=> Orthophosphate + 5-O-(1-Carboxyvinyl)-3-phosphoshikimate (R03460, EC 2.5.1.19). Catalysed by 3-phosphoshikimate 1-carboxyvinyltransferase: A11S_149.
(7) 5-O-(1-Carboxyvinyl)-3-phosphoshikimate <=> Chorismate. 5-O-(1-Carboxyvinyl)-3-phosphoshikimate <=> Chorismate + Orthophosphate (R01714, EC 4.2.3.5). Catalysed by chorismate synthase: A11S_713.

## Threonine biosynthesis, aspartate => homoserine => threonine (module M00018, complete in this genome)
(1) L-Aspartate <=> 4-Phospho-L-aspartate. ATP + L-Aspartate <=> ADP + 4-Phospho-L-aspartate (R00480, EC 2.7.2.4). Catalysed by aspartate kinase: A11S_1369.
(2) 4-Phospho-L-aspartate <=> L-Aspartate 4-semialdehyde. L-Aspartate 4-semialdehyde + Orthophosphate + NADP+ <=> 4-Phospho-L-aspartate + NADPH + H+ (R02291, EC 1.2.1.11). Catalysed by aspartate-semialdehyde dehydrogenase: A11S_1839.
(3) L-Aspartate 4-semialdehyde <=> L-Homoserine. L-Homoserine + NAD+ <=> L-Aspartate 4-semialdehyde + NADH + H+ (R01773, EC 1.1.1.3). Catalysed by homoserine dehydrogenase: A11S_990. Alternatively: L-Homoserine + NADP+ <=> L-Aspartate 4-semialdehyde + NADPH + H+ (R01775, EC 1.1.1.3). Catalysed by homoserine dehydrogenase: A11S_990.
(4) L-Homoserine <=> O-Phospho-L-homoserine. ATP + L-Homoserine <=> ADP + O-Phospho-L-homoserine (R01771, EC 2.7.1.39). Catalysed by homoserine kinase type II: A11S_727.
(5) O-Phospho-L-homoserine <=> L-Threonine. O-Phospho-L-homoserine + H2O <=> L-Threonine + Orthophosphate (R01466, EC 4.2.3.1). Catalysed by threonine synthase: A11S_2239.

## Leucine biosynthesis, 2-oxoisovalerate => 2-oxoisocaproate (module M00432, complete in this genome)
(1) 3-Methyl-2-oxobutanoic acid + Acetyl-CoA <=> alpha-Isopropylmalate. alpha-Isopropylmalate + CoA <=> Acetyl-CoA + 3-Methyl-2-oxobutanoic acid + H2O (R01213, EC 2.3.3.13). Catalysed by 2-isopropylmalate synthase: A11S_2270.
(2) alpha-Isopropylmalate <=> (2R,3S)-3-Isopropylmalate. alpha-Isopropylmalate <=> 2-Isopropylmaleate + H2O (R03968, EC 4.2.1.33). Catalysed by 3-isopropylmalate/(R)-2-methylmalate dehydratase large subunit: A11S_1458; 3-isopropylmalate/(R)-2-methylmalate dehydratase small subunit: A11S_1462. Then: (2R,3S)-3-Isopropylmalate <=> 2-Isopropylmaleate + H2O (R04001, EC 4.2.1.33). Catalysed by 3-isopropylmalate/(R)-2-methylmalate dehydratase large subunit: A11S_1458; 3-isopropylmalate/(R)-2-methylmalate dehydratase small subunit: A11S_1462.
(3) (2R,3S)-3-Isopropylmalate => 4-Methyl-2-oxopentanoate. (2R,3S)-3-Isopropylmalate + NAD+ <=> (2S)-2-Isopropyl-3-oxosuccinate + NADH + H+ (R04426, EC 1.1.1.85). Catalysed by 3-isopropylmalate dehydrogenase: A11S_1463. Then: 4-Methyl-2-oxopentanoate + CO2 <=> (2S)-2-Isopropyl-3-oxosuccinate (R01652). Non-enzymatic.

## Cysteine biosynthesis, serine => cysteine (module M00021, complete in this genome)
(1) L-Serine <=> O-Acetyl-L-serine. L-Serine + Acetyl-CoA <=> O-Acetyl-L-serine + CoA (R00586, EC 2.3.1.30). Catalysed by serine O-acetyltransferase: A11S_1542.
(2) O-Acetyl-L-serine + Hydrogen sulfide <=> L-Cysteine. O-Acetyl-L-serine + Hydrogen sulfide <=> L-Cysteine + Acetate (R00897, EC 2.5.1.47). Catalysed by cysteine synthase: A11S_1543, A11S_873.

## C5 isoprenoid biosynthesis, non-mevalonate pathway (module M00096, partly present)
(1) D-Glyceraldehyde 3-phosphate + Pyruvate <=> 1-Deoxy-D-xylulose 5-phosphate. Pyruvate + D-Glyceraldehyde 3-phosphate <=> 1-Deoxy-D-xylulose 5-phosphate + CO2 (R05636, EC 2.2.1.7). Catalysed by 1-deoxy-D-xylulose-5-phosphate synthase: A11S_716.
(2) 1-Deoxy-D-xylulose 5-phosphate <=> 2-C-Methyl-D-erythritol 4-phosphate. 2-C-Methyl-D-erythritol 4-phosphate + NADP+ <=> 1-Deoxy-D-xylulose 5-phosphate + NADPH + H+ (R05688, EC 1.1.1.267). Catalysed by 1-deoxy-D-xylulose-5-phosphate reductoisomerase: A11S_1265.
(3) 2-C-Methyl-D-erythritol 4-phosphate <=> 4-(Cytidine 5'-diphospho)-2-C-methyl-D-erythritol. 2-C-Methyl-D-erythritol 4-phosphate + CTP <=> 4-(Cytidine 5'-diphospho)-2-C-methyl-D-erythritol + Diphosphate (R05633, EC 2.7.7.60). Catalysed by 2-C-methyl-D-erythritol 4-phosphate cytidylyltransferase / 2-C-methyl-D-erythritol 2,4-cyclodiphosphate synthase: A11S_1219.
(4) 4-(Cytidine 5'-diphospho)-2-C-methyl-D-erythritol <=> 2-Phospho-4-(cytidine 5'-diphospho)-2-C-methyl-D-erythritol. 4-(Cytidine 5'-diphospho)-2-C-methyl-D-erythritol + ATP <=> 2-Phospho-4-(cytidine 5'-diphospho)-2-C-methyl-D-erythritol + ADP (R05634, EC 2.7.1.148). Catalysed by 4-diphosphocytidyl-2-C-methyl-D-erythritol kinase: A11S_1891.
(5) 2-Phospho-4-(cytidine 5'-diphospho)-2-C-methyl-D-erythritol <=> 2-C-Methyl-D-erythritol 2,4-cyclodiphosphate. 2-Phospho-4-(cytidine 5'-diphospho)-2-C-methyl-D-erythritol <=> 2-C-Methyl-D-erythritol 2,4-cyclodiphosphate + CMP (R05637, EC 4.6.1.12). Catalysed by 2-C-methyl-D-erythritol 4-phosphate cytidylyltransferase / 2-C-methyl-D-erythritol 2,4-cyclodiphosphate synthase: A11S_1219.
(6) 2-C-Methyl-D-erythritol 2,4-cyclodiphosphate <=> 1-Hydroxy-2-methyl-2-butenyl 4-diphosphate. 2-C-Methyl-D-erythritol 2,4-cyclodiphosphate + 2 Reduced ferredoxin <=> 1-Hydroxy-2-methyl-2-butenyl 4-diphosphate + H2O + 2 Oxidized ferredoxin (R08689, EC 1.17.7.1). Catalysed by (E)-4-hydroxy-3-methylbut-2-enyl-diphosphate synthase: A11S_1365. Alternatively: 1-Hydroxy-2-methyl-2-butenyl 4-diphosphate + H2O + Oxidized flavodoxin <=> 2-C-Methyl-D-erythritol 2,4-cyclodiphosphate + Reduced flavodoxin (R10859, EC 1.17.7.3). Catalysed by (E)-4-hydroxy-3-methylbut-2-enyl-diphosphate synthase: A11S_1365.
(7) 1-Hydroxy-2-methyl-2-butenyl 4-diphosphate <=> Isopentenyl diphosphate. 1-Hydroxy-2-methyl-2-butenyl 4-diphosphate + 2 Reduced ferredoxin + 2 H+ <=> Isopentenyl diphosphate + 2 Oxidized ferredoxin + H2O (R05884, EC 1.17.7.4). Catalysed by 4-hydroxy-3-methylbut-2-en-1-yl diphosphate reductase: A11S_724.
(8) Isopentenyl diphosphate <=> Dimethylallyl diphosphate. Reaction R01123.

## Lysine biosynthesis, DAP aminotransferase pathway, aspartate => lysine (module M00527, partly present)
(1) L-Aspartate <=> 4-Phospho-L-aspartate. Reaction R00480 (A11S_1369), as in step 1 of module M00018.
(2) 4-Phospho-L-aspartate <=> L-Aspartate 4-semialdehyde. Reaction R02291 (A11S_1839), as in step 2 of module M00018.
(3) L-Aspartate 4-semialdehyde <=> (2S,4S)-4-Hydroxy-2,3,4,5-tetrahydrodipicolinate. L-Aspartate 4-semialdehyde + Pyruvate <=> (2S,4S)-4-Hydroxy-2,3,4,5-tetrahydrodipicolinate + H2O (R10147, EC 4.3.3.7). Catalysed by 4-hydroxy-tetrahydrodipicolinate synthase: A11S_1609.
(4) (2S,4S)-4-Hydroxy-2,3,4,5-tetrahydrodipicolinate <=> 2,3,4,5-Tetrahydrodipicolinate. 2,3,4,5-Tetrahydrodipicolinate + NAD+ + H2O <=> (2S,4S)-4-Hydroxy-2,3,4,5-tetrahydrodipicolinate + NADH + H+ (R04198, EC 1.17.1.8). Catalysed by 4-hydroxy-tetrahydrodipicolinate reductase: A11S_1686. Alternatively: 2,3,4,5-Tetrahydrodipicolinate + NADP+ + H2O <=> (2S,4S)-4-Hydroxy-2,3,4,5-tetrahydrodipicolinate + NADPH + H+ (R04199, EC 1.17.1.8). Catalysed by 4-hydroxy-tetrahydrodipicolinate reductase: A11S_1686.
(5) 2,3,4,5-Tetrahydrodipicolinate <=> LL-2,6-Diaminoheptanedioate. Reaction R07613.
(6) LL-2,6-Diaminoheptanedioate <=> meso-2,6-Diaminoheptanedioate (R02735, EC 5.1.1.7). Catalysed by diaminopimelate epimerase: A11S_1446.
(7) meso-2,6-Diaminoheptanedioate <=> L-Lysine. meso-2,6-Diaminoheptanedioate <=> L-Lysine + CO2 (R00451, EC 4.1.1.20). Catalysed by diaminopimelate decarboxylase: A11S_1184, A11S_1377.

## Heme biosynthesis, plants and bacteria, glutamate => heme (module M00121, partly present)
(1) L-Glutamate <=> L-Glutamyl-tRNA(Glu). Reaction R05578.
(2) L-Glutamyl-tRNA(Glu) <=> (S)-4-Amino-5-oxopentanoate. Reaction R04109.
(3) (S)-4-Amino-5-oxopentanoate <=> 5-Aminolevulinate. Reaction R02272.
(4) 5-Aminolevulinate <=> Porphobilinogen. Reaction R00036.
(5) Porphobilinogen <=> Hydroxymethylbilane. 4 Porphobilinogen + H2O <=> Hydroxymethylbilane + 4 Ammonia (R00084, EC 2.5.1.61). Catalysed by hydroxymethylbilane synthase: A11S_417.
(6) Hydroxymethylbilane <=> Uroporphyrinogen III. Hydroxymethylbilane <=> Uroporphyrinogen III + H2O (R03165, EC 4.2.1.75). Catalysed by uroporphyrinogen-III synthase: A11S_418.
(7) Uroporphyrinogen III <=> Coproporphyrinogen III. Uroporphyrinogen III <=> Coproporphyrinogen III + 4 CO2 (R03197, EC 4.1.1.37). Catalysed by uroporphyrinogen decarboxylase: A11S_1.
(8) Coproporphyrinogen III <=> Protoporphyrinogen IX. Coproporphyrinogen III + Oxygen <=> Protoporphyrinogen IX + 2 CO2 + 2 H2O (R03220, EC 1.3.3.3). Catalysed by coproporphyrinogen III oxidase: A11S_1598. Alternatively: Coproporphyrinogen III + 2 S-Adenosyl-L-methionine <=> Protoporphyrinogen IX + 2 CO2 + 2 L-Methionine + 2 5'-Deoxyadenosine (R06895, EC 1.3.98.3). Catalysed by oxygen-independent coproporphyrinogen III oxidase: A11S_834.
(9) Protoporphyrinogen IX => Protoporphyrin. Protoporphyrinogen IX + 3 Acceptor <=> Protoporphyrin + 3 Reduced acceptor (R12605, EC 1.3.99.-). Catalysed by protoporphyrinogen IX oxidase: A11S_3.
(10) Protoporphyrin <=> Heme. Protoporphyrin + Fe2+ <=> Heme + 2 H+ (R00310, EC 4.98.1.1). Catalysed by protoporphyrin/coproporphyrin ferrochelatase: A11S_2.

## Ubiquinone biosynthesis, O2-independent, prokaryotes, chorismate (+ polyprenyl-PP) => ubiquinol (module M00989, partly present)
(1) Chorismate <=> 4-Hydroxybenzoate. Reaction R01302.
(2) 4-Hydroxybenzoate + all-trans-Polyprenyl diphosphate <=> 4-Hydroxy-3-polyprenylbenzoate. all-trans-Polyprenyl diphosphate + 4-Hydroxybenzoate <=> 4-Hydroxy-3-polyprenylbenzoate + Diphosphate (R05000, EC 2.5.1.39). Catalysed by 4-hydroxybenzoate polyprenyltransferase: A11S_257.
(3) 4-Hydroxy-3-polyprenylbenzoate <=> 2-Polyprenylphenol. Reaction R04985.
(4) 2-Polyprenylphenol <=> 2-Polyprenyl-6-hydroxyphenol. 2-Polyprenylphenol + Prephenate + Acceptor <=> 2-Polyprenyl-6-hydroxyphenol + Phenylpyruvate + CO2 + Reduced acceptor (R13439, EC 1.97.1.15). Catalysed by 2-(all-trans-polyprenyl)phenol 6-hydroxylase (prephenate) UbiU: A11S_850; 2-(all-trans-polyprenyl)phenol 6-hydroxylase (prephenate) UbiV: A11S_849.
(5) 2-Polyprenyl-6-hydroxyphenol <=> 2-Polyprenyl-6-methoxyphenol. 2-Polyprenyl-6-hydroxyphenol + S-Adenosyl-L-methionine <=> 2-Polyprenyl-6-methoxyphenol + S-Adenosyl-L-homocysteine (R08769, EC 2.1.1.222). Catalysed by 2-polyprenyl-6-hydroxyphenyl methylase / 3-demethylubiquinone-9 3-methyltransferase: A11S_1370.
(6) 2-Polyprenyl-6-methoxyphenol <=> 2-Methoxy-6-all-trans-polyprenyl-1,4-benzoquinol. 2-Polyprenyl-6-methoxyphenol + Prephenate + Acceptor <=> 2-Methoxy-6-all-trans-polyprenyl-1,4-benzoquinol + Phenylpyruvate + CO2 + Reduced acceptor (R13440, EC 1.97.1.15). Catalysed by 2-(all-trans-polyprenyl)phenol 6-hydroxylase (prephenate) UbiU: A11S_850; 2-(all-trans-polyprenyl)phenol 6-hydroxylase (prephenate) UbiV: A11S_849.
(7) 2-Methoxy-6-all-trans-polyprenyl-1,4-benzoquinol <=> 5-Methoxy-2-methyl-3-(all-trans-polyprenyl)benzene-1,4-diol. S-Adenosyl-L-methionine + 2-Methoxy-6-all-trans-polyprenyl-1,4-benzoquinol <=> S-Adenosyl-L-homocysteine + 5-Methoxy-2-methyl-3-(all-trans-polyprenyl)benzene-1,4-diol (R09737, EC 2.1.1.201). Catalysed by demethylmenaquinone methyltransferase / 2-methoxy-6-polyprenyl-1,4-benzoquinol methylase: A11S_877.
(8) 5-Methoxy-2-methyl-3-(all-trans-polyprenyl)benzene-1,4-diol <=> 3-Demethylubiquinol. 5-Methoxy-2-methyl-3-(all-trans-polyprenyl)benzene-1,4-diol + Prephenate + Acceptor <=> 3-Demethylubiquinol + Phenylpyruvate + CO2 + Reduced acceptor (R13441, EC 1.97.1.15). Catalysed by 2-(all-trans-polyprenyl)phenol 6-hydroxylase (prephenate) UbiU: A11S_850; 2-(all-trans-polyprenyl)phenol 6-hydroxylase (prephenate) UbiV: A11S_849.
(9) 3-Demethylubiquinol <=> Ubiquinol. S-Adenosyl-L-methionine + 3-Demethylubiquinol <=> S-Adenosyl-L-homocysteine + Ubiquinol (R12657, EC 2.1.1.64). Catalysed by 2-polyprenyl-6-hydroxyphenyl methylase / 3-demethylubiquinone-9 3-methyltransferase: A11S_1370.

## Glyoxylate cycle (module M00012, partly present)
(1) Acetyl-CoA + Oxaloacetate <=> Citrate. Citrate + CoA <=> Acetyl-CoA + H2O + Oxaloacetate (R00351, EC 2.3.3.1, 2.3.3.5). Catalysed by citrate synthase: A11S_1256; 2-methylcitrate synthase: A11S_785.
(2) Citrate <=> cis-Aconitate. Citrate <=> cis-Aconitate + H2O (R01325, EC 4.2.1.3). Catalysed by aconitate hydratase A / 2-methylisocitrate dehydratase: A11S_1722.
(3) cis-Aconitate <=> Isocitrate. Isocitrate <=> cis-Aconitate + H2O (R01900, EC 4.2.1.3). Catalysed by aconitate hydratase A / 2-methylisocitrate dehydratase: A11S_1722.
(4) Isocitrate <=> Glyoxylate. Reaction R00479.
(5) Acetyl-CoA + Glyoxylate => (S)-Malate. Reaction R00472 or R00473 then R10612.
(6) (S)-Malate <=> Oxaloacetate. (S)-Malate + NAD+ <=> Oxaloacetate + NADH + H+ (R00342, EC 1.1.1.37). Catalysed by malate dehydrogenase: A11S_560.

## C10-C20 isoprenoid biosynthesis, bacteria (module M00364, partly present)
(1) Dimethylallyl diphosphate + Isopentenyl diphosphate <=> Geranyl diphosphate. Dimethylallyl diphosphate + Isopentenyl diphosphate <=> Diphosphate + Geranyl diphosphate (R01658, EC 2.5.1.1). Catalysed by farnesyl diphosphate synthase: A11S_718.
(2) Geranyl diphosphate + Isopentenyl diphosphate <=> trans,trans-Farnesyl diphosphate. Geranyl diphosphate + Isopentenyl diphosphate <=> Diphosphate + trans,trans-Farnesyl diphosphate (R02003, EC 2.5.1.10). Catalysed by farnesyl diphosphate synthase: A11S_718.
(3) trans,trans-Farnesyl diphosphate + Isopentenyl diphosphate <=> Geranylgeranyl diphosphate. Reaction R02061.

## Further reactions
  3-Oxo-OPC8-CoA <=> OPC6-CoA. OPC6-CoA + Acetyl-CoA <=> CoA + 3-Oxo-OPC8-CoA (R07891, EC 2.3.1.16). Catalysed by acetyl-CoA acyltransferase: A11S_2324.
  3-Oxo-OPC6-CoA <=> OPC4-CoA. OPC4-CoA + Acetyl-CoA <=> CoA + 3-Oxo-OPC6-CoA (R07895, EC 2.3.1.16). Catalysed by acetyl-CoA acyltransferase: A11S_2324.
  3-Oxo-OPC4-CoA <=> (+)-7-Isojasmonic acid CoA. (+)-7-Isojasmonic acid CoA + Acetyl-CoA <=> CoA + 3-Oxo-OPC4-CoA (R07899, EC 2.3.1.16). Catalysed by acetyl-CoA acyltransferase: A11S_2324.
  Acetyl-CoA <=> Acetoacetyl-CoA. 2 Acetyl-CoA <=> CoA + Acetoacetyl-CoA (R00238, EC 2.3.1.16, 2.3.1.9). Catalysed by acetyl-CoA C-acetyltransferase: A11S_776, A11S_925; acetyl-CoA acyltransferase: A11S_2324.
  1,4-Dihydroxy-2-naphthoyl-CoA <=> 1,4-Dihydroxy-2-naphthoate. 1,4-Dihydroxy-2-naphthoyl-CoA + H2O <=> 1,4-Dihydroxy-2-naphthoate + CoA (R07262, EC 3.1.2.28). Catalysed by 1,4-dihydroxy-2-naphthoyl-CoA hydrolase: A11S_811.
  Pyruvate <=> (S)-2-Acetolactate. (S)-2-Acetolactate + CO2 <=> 2 Pyruvate (R00226, EC 2.2.1.6). Catalysed by acetolactate synthase I/II/III large subunit: A11S_704.
  3-Methyl-2-oxobutanoic acid <=> L-Valine. L-Valine + 2-Oxoglutarate <=> 3-Methyl-2-oxobutanoic acid + L-Glutamate (R01214, EC 2.6.1.42). Catalysed by branched-chain amino acid aminotransferase: A11S_904.
  2-Oxobutanoate <=> (S)-2-Aceto-2-hydroxybutanoate. Pyruvate + 2-Oxobutanoate <=> (S)-2-Aceto-2-hydroxybutanoate + CO2 (R08648, EC 2.2.1.6). Catalysed by acetolactate synthase I/II/III large subunit: A11S_704.
  (S)-3-Methyl-2-oxopentanoic acid <=> L-Isoleucine. L-Isoleucine + 2-Oxoglutarate <=> (S)-3-Methyl-2-oxopentanoic acid + L-Glutamate (R02199, EC 2.6.1.42). Catalysed by branched-chain amino acid aminotransferase: A11S_904.
  2-Phosphoglycolate <=> Glycolate. 2-Phosphoglycolate + H2O <=> Glycolate + Orthophosphate (R01334, EC 3.1.3.18). Catalysed by phosphoglycolate phosphatase: A11S_715.
  Glycine <=> L-Serine. 5,10-Methylenetetrahydrofolate + Glycine + H2O <=> Tetrahydrofolate + L-Serine (R00945, EC 2.1.2.1). Catalysed by glycine hydroxymethyltransferase: A11S_950.
  Hydroxypyruvate <=> D-Glycerate. D-Glycerate + NAD+ <=> Hydroxypyruvate + NADH + H+ (R01388, EC 1.1.1.81). Catalysed by glyoxylate/hydroxypyruvate reductase: A11S_235.
  Hydroxypyruvate <=> D-Glycerate. D-Glycerate + NADP+ <=> Hydroxypyruvate + NADPH + H+ (R01392, EC 1.1.1.79, 1.1.1.81). Catalysed by glyoxylate/hydroxypyruvate reductase: A11S_235.
  Glycine <=> Ammonia. Glycine + Tetrahydrofolate + NAD+ <=> 5,10-Methylenetetrahydrofolate + Ammonia + CO2 + NADH + H+ (R01221, EC 1.4.1.27). Catalysed by glycine cleavage system P protein (glycine dehydrogenase) subunit 1: A11S_1342; glycine cleavage system P protein (glycine dehydrogenase) subunit 2: A11S_1341; dihydrolipoyl dehydrogenase: A11S_1228, A11S_578; glycine cleavage system T protein (aminomethyltransferase): A11S_1344; glycine cleavage system H protein: A11S_1343.
  Riboflavin <=> FMN. ATP + Riboflavin <=> ADP + FMN (R00549, EC 2.7.1.26). Catalysed by riboflavin kinase / FMN adenylyltransferase: A11S_2009.
  FMN <=> FAD. ATP + FMN <=> Diphosphate + FAD (R00161, EC 2.7.7.2). Catalysed by riboflavin kinase / FMN adenylyltransferase: A11S_2009.
  Demethylmenaquinol <=> Menaquinol. Demethylmenaquinol + S-Adenosyl-L-methionine <=> Menaquinol + S-Adenosyl-L-homocysteine (R09736, EC 2.1.1.163). Catalysed by demethylmenaquinone methyltransferase / 2-methoxy-6-polyprenyl-1,4-benzoquinol methylase: A11S_877.
  D-Fructose 6-phosphate <=> D-Mannose 6-phosphate. D-Mannose 6-phosphate <=> D-Fructose 6-phosphate (R00772, EC 5.3.1.8). Catalysed by mannose-1-phosphate guanylyltransferase / mannose-6-phosphate isomerase: A11S_475.
  D-Mannose 6-phosphate <=> D-Mannose 1-phosphate (R01818, EC 5.4.2.8). Catalysed by phosphomannomutase: A11S_630.
  D-Mannose 1-phosphate <=> GDP-mannose. GTP + D-Mannose 1-phosphate <=> Diphosphate + GDP-mannose (R00885, EC 2.7.7.13). Catalysed by mannose-1-phosphate guanylyltransferase / mannose-6-phosphate isomerase: A11S_475.
  Glycine <=> 5-Aminolevulinate. Succinyl-CoA + Glycine <=> 5-Aminolevulinate + CoA + CO2 (R00830, EC 2.3.1.37). Catalysed by 5-aminolevulinate synthase: A11S_699.
  Anthraniloyl-CoA <=> 2-Methylquinolin-4-ol. Anthraniloyl-CoA + 2 Malonyl-CoA <=> 2-Methylquinolin-4-ol + 3 CO2 + 3 CoA (R12049, EC 2.3.1.-). Catalysed by acyl carrier protein: A11S_2262.
  L-Methionine <=> S-Adenosyl-L-methionine. Orthophosphate + Diphosphate + S-Adenosyl-L-methionine <=> ATP + L-Methionine + H2O (R00177, EC 2.5.1.6). Catalysed by S-adenosylmethionine synthetase: A11S_1083.
  Ammonia <=> L-Glutamine. ATP + L-Glutamate + Ammonia <=> ADP + Orthophosphate + L-Glutamine (R00253, EC 6.3.1.2). Catalysed by glutamine synthetase: A11S_1318.
  L-Glutamine <=> Carbamoyl phosphate. 2 ATP + L-Glutamine + HCO3- + H2O <=> 2 ADP + Orthophosphate + L-Glutamate + Carbamoyl phosphate (R00575, EC 6.3.5.5). Catalysed by carbamoyl-phosphate synthase large subunit: A11S_1514; carbamoyl-phosphate synthase small subunit: A11S_1512.
  dTDP-glucose <=> dTDP-4-oxo-6-deoxy-D-glucose. dTDP-glucose <=> dTDP-4-oxo-6-deoxy-D-glucose + H2O (R06513, EC 4.2.1.46). Catalysed by dTDP-glucose 4,6-dehydratase: A11S_953.
  Prephenate <=> Phenylpyruvate. Prephenate <=> Phenylpyruvate + H2O + CO2 (R01373, EC 4.2.1.51). Catalysed by prephenate dehydratase: A11S_1529.
  Phenylpyruvate <=> L-Phenylalanine. L-Phenylalanine + 2-Oxoglutarate <=> Phenylpyruvate + L-Glutamate (R00694, EC 2.6.1.1). Catalysed by aspartate aminotransferase: A11S_1528, A11S_229.
  L-Arogenate <=> L-Phenylalanine. L-Arogenate <=> L-Phenylalanine + H2O + CO2 (R00691, EC 4.2.1.51). Catalysed by prephenate dehydratase: A11S_1529.
  trans,trans-Farnesyl diphosphate <=> di-trans,poly-cis-Undecaprenyl diphosphate. trans,trans-Farnesyl diphosphate + 8 Isopentenyl diphosphate <=> di-trans,poly-cis-Undecaprenyl diphosphate + 8 Diphosphate (R06447, EC 2.5.1.31). Catalysed by undecaprenyl diphosphate synthase: A11S_1267.
  trans,trans-Farnesyl diphosphate <=> all-trans-Octaprenyl diphosphate. trans,trans-Farnesyl diphosphate + 5 Isopentenyl diphosphate <=> all-trans-Octaprenyl diphosphate + 5 Diphosphate (R09248, EC 2.5.1.90). Catalysed by octaprenyl-diphosphate synthase: A11S_1661.
